L-phenylalanine degradation V in an organism or community that the file does not name
Subsystem of bin1 (pavan-kumar-s/community_modelling), a genome-scale metabolic model of an organism or community that the file does not name. It holds 5 reactions and 1 gene.

1. 4a-hydroxytetrahydrobiopterin hydro-lyase (rxn03236_c0), EC 4.2.1.96
   4a-Hydroxytetrahydrobiopterin ⇌ H2O + Dihydrobiopterin  (cytosol)
   MetaNetX MNXR109090

2. 5,6,7,8-tetrahydrobiopterin:NAD+ oxidoreductase (rxn01313_c0), EC 1.5.1.34
   H+ + NADH + Dihydrobiopterin ⇌ NAD + Tetrahydrobiopterin  (cytosol)
   Genes: NODE_3_348004_347354
   MetaNetX MNXR107172

3. 5,6,7,8-tetrahydrobiopterin:NADP+ oxidoreductase (rxn01314_c0), EC 1.5.1.34
   H+ + NADPH + Dihydrobiopterin ⇌ NADP + Tetrahydrobiopterin  (cytosol)
   Genes: NODE_3_348004_347354
   MetaNetX MNXR107173

4. 5,6,7,8-tetrahydropteridine:NAD+ oxidoreductase (rxn05087_c0), EC 1.5.1.34
   NAD + Tetrahydropteridine ⇌ H+ + NADH + Dihydropteridine  (cytosol)
   Genes: NODE_3_348004_347354
   KEGG R07354; MetaNetX MNXR97444

5. 5,6,7,8-tetrahydropteridine:NADP+ oxidoreductase (rxn05088_c0), EC 1.5.1.34
   NADP + Tetrahydropteridine ⇌ H+ + NADPH + Dihydropteridine  (cytosol)
   Genes: NODE_3_348004_347354
   KEGG R07355; MetaNetX MNXR97443